SRR9220490.asm1 (Gibbons-Lab/2021_microbiome_course_data): Nicotinate and nicotinamide metabolism
Organism: an organism or community that the file does not name
3 reactions and 2 genes.
The model file names no subsystems; reactions are grouped by the subsystem or pathway that their identifiers have in BiGG, VMH, KEGG or MetaCyc, so a group may be only a fragment of its pathway.

1. L-aspartate oxidase, EC 1.4.1.21
   L-Aspartate + Nicotinamide adenine dinucleotide → 2 H+ + Iminoaspartate + Nicotinamide adenine dinucleotide - reduced  (cytosol)
   Genes: k141_162_33

2. L-aspartate oxidase, EC 1.4.1.21
   L-Aspartate + Nicotinamide adenine dinucleotide phosphate → 2 H+ + Iminoaspartate + Nicotinamide adenine dinucleotide phosphate - reduced  (cytosol)
   Genes: k141_162_33

3. NAPRTase (rev), EC 2.4.2.11
   H+ + Nicotinate + 5-Phospho-alpha-D-ribose 1-diphosphate ⇌ Nicotinate D-ribonucleotide + Diphosphate  (cytosol)
   Genes: k141_94_3

Genes: k141_162_33, k141_94_3